One subsystem of KBase model GCF_000196315.1, a genome-scale metabolic model of Croceibacter atlanticus HTCC2559: 3 reactions and 1 gene.
The model file names no subsystems; reactions are grouped by the subsystem or pathway that their identifiers have in BiGG, VMH, KEGG or MetaCyc, so a group may be only a fragment of its pathway.

1. ATP:propanoate adenylyltransferase, EC 6.2.1.1, 6.2.1.17
   PPi + Propionyladenylate => ATP + Propionate  (cytosol)
   Genes: acs [CA2559_RS03260]
   KEGG R01354

2. Propanoate:CoA ligase (ADP-forming), EC 6.2.1.13
   ATP + CoA + Propionate <=> ADP + Phosphate + Propionyl-CoA  (cytosol)
   Genes: acs [CA2559_RS03260]
   KEGG R00920

3. Propionyladenylate:CoA propionyltransferase, EC 6.2.1.1, 6.2.1.17
   CoA + Propionyladenylate => AMP + H+ + Propionyl-CoA  (cytosol)
   Genes: acs [CA2559_RS03260]
   KEGG R00926

Subsystem: Propanoate metabolism